1261066.4 (emmamglass/bacterialvaginosis_interactions): Purine metabolism
Organism: Gardnerella vaginalis JCP8108
61 reactions and 53 genes.
The model file names no subsystems; reactions are grouped by the subsystem or pathway that their identifiers have in BiGG, VMH, KEGG or MetaCyc, so a group may be only a fragment of its pathway.
The model names genes by KEGG entries, such as gvh:HMPREF9231_0928. These are probably homologs, not this organism's own genes.

- ATP + GTP ⇌ AMP + Guanosine 5'-triphosphate,3'-diphosphate + 2 H+ in the cytosol. Gtp Diphosphokinase (EC 2.7.6.5), encoded by gvh:HMPREF9231_0928 or gvg:HMPREF0421_21112.
- H2O + Guanosine 5'-triphosphate,3'-diphosphate → Phosphate + H+ + Guanosine 3',5'-bis(diphosphate) in the cytosol. Guanosine-5'-Triphosphate,3'-Diphosphate Pyrophosphatase (EC 3.6.1.11, 3.6.1.40), encoded by gvg:HMPREF0421_20721.
- Guanosine 3',5'-bis(diphosphate) + H2O → GDP + PPi in the cytosol. Guanosine-3',5'-bis(diphosphate) 3'-pyrophosphohydrolase (EC 3.1.7.2), encoded by gvh:HMPREF9231_0928.
- H2O + AMP → Adenosine + Phosphate in the cytosol. 5'-Nucleotidase (EC 3.1.3.5), encoded by bih:BIP78_1623.
- H2O + Adenosine ⇌ Adenine + beta-D-Ribofuranose in the cytosol. N-Ribosyladenine Ribohydrolase (EC 3.2.2.1, 3.2.2.7), encoded by gvg:HMPREF0421_21146 or gvh:HMPREF9231_1032 or tta:Theth_1215.
- PRPP + Adenine → PPi + AMP + H+ in the cytosol. ADENPRIBOSYLTRAN-RXN (EC 2.4.2.7, 2.4.2.8), encoded by gvg:HMPREF0421_20854 or gvg:HMPREF0421_20441 or syf:Synpcc7942_2454.
- H2O + AMP ⇌ alpha-D-Ribose 5-phosphate + Adenine in the cytosol. Amp Phosphoribohydrolase (EC 3.2.2.4), encoded by prag:EKN56_03970.
- H2O + Inosine ⇌ HYXN + beta-D-Ribofuranose in the cytosol. Inosinase (EC 3.2.2.1, 3.2.2.2), encoded by gvg:HMPREF0421_21146 or gvh:HMPREF9231_1032 or tta:Theth_1215.
- HYXN + PRPP → PPi + H+ + IMP in the cytosol. Hypoxanthine Phosphoribosyltransferase (EC 2.4.2.8), encoded by gvg:HMPREF0421_20441.
- IMP + H2O ⇌ Inosine + Phosphate in the cytosol. 5'-AMP nucleotidase (EC 3.1.3.5, 3.1.3.99), encoded by bih:BIP78_1623.
- L-Aspartate + GTP + IMP → Adenylosuccinate + Phosphate + GDP + 2 H+ in the cytosol. ADENYLOSUCCINATE-SYNTHASE-RXN (EC 6.3.4.4), encoded by gvh:HMPREF9231_1337.
- Adenylosuccinate ⇌ AMP + Fumarate in the cytosol. 6-N-(1,2-dicarboxyethyl)AMP AMP-lyase (EC 4.3.2.2), encoded by gvh:HMPREF9231_0908.
- SAICAR ⇌ Fumarate + AICAR in the cytosol. 6-N-(1,2-Dicarboxyethyl)Amp Amp-Lyase (EC 4.3.2.2), encoded by gvh:HMPREF9231_0908.
- 10-Formyltetrahydrofolate + AICAR ⇌ FAICAR + Tetrahydrofolate in the cytosol. 10-Formyltetrahydrofolate:5'-phosphoribosyl-5-amino-4- (EC 2.1.2.3), encoded by gvh:HMPREF9231_0718.
- 10-Formyltetrahydrofolate + GAR ⇌ H+ + Tetrahydrofolate + N-Formyl-GAR in the cytosol. Phosphoribosylglycinamide Formyltransferase (EC 2.1.2.2), encoded by gvg:HMPREF0421_20872.
- H2O + ATP + L-Glutamine + N-Formyl-GAR → ADP + Phosphate + L-Glutamate + H+ + 5'-Phosphoribosylformylglycinamidine in the cytosol. Phosphoribosylformylglycinamidine Synthase (EC 6.3.5.3), encoded by gvh:HMPREF9231_0694.
- 5'-Phosphoribosylformylglycinamidine + ATP ⇌ AIR + ADP + Phosphate + H+ in the cytosol. Phosphoribosylformylglycinamidine Cyclo-Ligase (EC 6.3.3.1), encoded by gva:HMPREF0424_1033 or clt:CM240_2724 or ruk:A4V00_16220 or bpro:PMF13cell1_05378.
- ATP + H2CO3 + AIR → 5-phosphoribosyl-5-carboxyaminoimidazole + ADP + Phosphate + 2 H+ in the cytosol. 5-Amino-1-(5-Phospho-D-Ribosyl)Imidazole:Carbon-Dioxide Ligase (Adp-Forming) (EC 6.3.4.18), encoded by gvg:HMPREF0421_20882.
- FAICAR → H2O + IMP in the cytosol. IMP 1,2-hydrolase (decyclizing) (EC 2.1.2.3, 3.5.4.10), encoded by gvh:HMPREF9231_0718.
- H2O + NAD + IMP ⇌ NADH + H+ + XMP in the cytosol. IMP dehydrogenase (EC 1.1.1.205), encoded by gvg:HMPREF0421_20943 or gvh:HMPREF9231_0768.
- XMP + H2O → Xanthosine + Phosphate in the cytosol. Xanthosine 5'-Phosphate Phosphohydrolase (EC 3.1.3.5), encoded by bih:BIP78_1623.
- H2O + Xanthosine ⇌ D-Ribose + XAN in the cytosol. RXN0-363 (EC 3.2.2.1, 3.2.2.8), encoded by gvg:HMPREF0421_21146 or gvh:HMPREF9231_1032 or tta:Theth_1215.
- XAN + PRPP → PPi + H+ + XMP in the cytosol. Xmp:Pyrophosphate Phosphoribosyltransferase (EC 2.4.2.22, 2.4.2.8), encoded by gvh:HMPREF9231_0433 or gvg:HMPREF0421_20441.
- ATP + NH3 + XMP → PPi + AMP + 3 H+ + GMP in the cytosol. Gmp Synthetase (EC 6.3.4.1, 6.3.5.2), encoded by gvh:HMPREF9231_0973.
- GMP + H2O ⇌ Guanosine + Phosphate in the cytosol. 5'-AMP nucleotidase (EC 3.1.3.5), encoded by bih:BIP78_1623.
- H2O + Guanosine ⇌ Guanine + beta-D-Ribofuranose in the cytosol. Guanosine ribohydrolase (EC 3.2.2.1), encoded by gvg:HMPREF0421_21146 or gvh:HMPREF9231_1032 or tta:Theth_1215.
- Guanine + PRPP → PPi + H+ + GMP in the cytosol. Diphosphate 5-Phospho-Alpha-D-Ribosyltransferase (EC 2.4.2.22, 2.4.2.7, 2.4.2.8), encoded by gvh:HMPREF9231_0433 or gvg:HMPREF0421_20854 or gvg:HMPREF0421_20441 or syf:Synpcc7942_2454.
- ATP + H+ + GMP ⇌ ADP + GDP in the cytosol. Guanylate Kinase (EC 2.7.4.8), encoded by gvg:HMPREF0421_20760.
- H2O + H+ + Guanine → NH3 + XAN in the cytosol. Guanine Deaminase (EC 3.5.4.3), encoded by rru:Rru_A0650.
- H2O + ATP + L-Glutamine + XMP → PPi + AMP + L-Glutamate + 3 H+ + GMP in the cytosol. GMP synthase (EC 6.3.5.2), encoded by gvh:HMPREF9231_0973.
- dAMP + H2O → Deoxyadenosine + Phosphate in the cytosol. 2'-Deoxyadenosine 5'-monophosphate phosphohydrolase (EC 3.1.3.5), encoded by bih:BIP78_1623.
- ATP → cAMP + PPi + H+ in the cytosol. Adenylate Cyclase, Nucleus (EC 4.6.1.1), encoded by lfs:HFV01_24045 or arp:NIES39_A07050 or ter:Tery_3412 or aba:Acid345_2395.
- GTP → cGMP + PPi + H+ in the cytosol. Guanylate Cyclase, Nucleus (EC 4.6.1.1, 4.6.1.2), encoded by lfs:HFV01_24045 or arp:NIES39_A07050 or ter:Tery_3412 or aba:Acid345_2395.
- GDP + trdrd ⇌ dGDP + H2O + trdox in the cytosol. 2'-Deoxyguanosine 5'-diphosphate:oxidized-thioredoxin (EC 1.17.4.1), encoded by gvg:HMPREF0421_21332 or gva:HMPREF0424_0176 or jpo:G7058_09485 or mev:Metev_0772.
- ATP + H+ + dGMP ⇌ ADP + dGDP in the cytosol. Dgmp Phosphotransferase (EC 2.7.4.12, 2.7.4.8), encoded by gvg:HMPREF0421_20760.
- Phosphoenolpyruvate + H+ + dGDP ⇌ Pyruvate + dGTP in the cytosol. dATP:pyruvate O2-phosphotransferase (EC 2.7.1.40), encoded by gvg:HMPREF0421_20976.
- GDP + Phosphoenolpyruvate + H+ ⇌ Pyruvate + GTP in the cytosol. GTP:pyruvate 2-O-phosphotransferase (EC 2.7.1.40), encoded by gvg:HMPREF0421_20976.
- Phosphoenolpyruvate + H+ + dADP ⇌ dATP + Pyruvate in the cytosol. dATP:pyruvate 2-O-phosphotransferase (EC 2.7.1.40), encoded by gvg:HMPREF0421_20976.
- dGTP + H2O → PPi + 2 H+ + dGMP in the cytosol. 2'-Deoxyguanosine 5'-triphosphate diphosphohydrolase (EC 3.6.1.-, 3.6.1.19), encoded by cst:CLOST_0588 or gvg:HMPREF0421_20398.
- dGMP + H2O → Deoxyguanosine + Phosphate in the cytosol. 2'-Deoxyguanosine 5'-monophosphate phosphohydrolase (EC 3.1.3.5), encoded by bih:BIP78_1623.
- H2O + dGTP ⇌ Triphosphate + Deoxyguanosine + H+ in the cytosol. dGTP triphosphohydrolase (EC 3.1.5.1), encoded by gvg:HMPREF0421_20910.
- ADP + trdrd ⇌ dADP + H2O + trdox in the cytosol. 2'-Deoxyadenosine 5'-diphosphate:oxidized-thioredoxin (EC 1.17.4.1), encoded by gvg:HMPREF0421_21332 or gva:HMPREF0424_0176 or jpo:G7058_09485 or mev:Metev_0772.
- ATP + H+ + dAMP ⇌ ADP + dADP in the cytosol. Atp:Damp Phosphotransferase (EC 2.7.4.11, 2.7.4.3), encoded by gvg:HMPREF0421_21262.
- H2O + ATP → ADP + Phosphate + H+ in the cytosol. 3.6.4.9-RXN (EC 3.6.1.15, 3.6.1.3, 3.6.1.5), encoded by cki:Calkr_2296 or cben:EG339_12470 or cmq:B840_02390.
- 5-Amino-4-imidazolecarboxyamide + PRPP → AICAR + PPi + H+ in the cytosol. 1-(5'-Phosphoribosyl)-5-Amino-4-Imidazolecarboxamide:Pyrophosphate Phosphoribosyltransferase (EC 2.4.2.7), encoded by gvg:HMPREF0421_20854 or syf:Synpcc7942_2454.
- APS + ATP → Sulfate + AppppA + H+ in the cytosol. APS:ATP adenylyltransferase (EC 2.7.7.53), encoded by mmal:CKJ54_13250.
- H2O + AppppA ⇌ ATP + AMP + H+ in the cytosol. P1,P4-Bis(5'-Adenosyl)-Tetraphosphate Adenylohydrolase (EC 3.6.1.17, 3.6.1.61), encoded by pas:Pars_2202.
- ATP + ADP → Phosphate + H+ + AppppA in the cytosol. ADP:ATP adenylyltransferase (EC 2.7.7.53), encoded by mmal:CKJ54_13250.
- PPi + APS → ATP + Sulfate in the cytosol. Sulfate Adenylyltransferase (EC 2.7.7.4), encoded by azt:TSH58p_03810 or gak:X907_0578 or rpe:RPE_1761 or abq:ABAZ39_06030.
- ATP + APS ⇌ 3-phosphoadenylylsulfate + ADP + H+ in the cytosol. Adenylylsulfate Kinase (EC 2.7.1.25), encoded by azt:TSH58p_03810 or gak:X907_0578 or rpe:RPE_1761 or abq:ABAZ39_06030.
- ATP + AMP + H+ ⇌ 2 ADP in the cytosol. Adenylokinase (EC 2.7.4.3), encoded by gvg:HMPREF0421_21262.
- dITP + H2O → dIMP + PPi + 2 H+ in the cytosol. 2'-Deoxyinosine-5'-triphosphate pyrophosphohydrolase (EC 3.6.1.-, 3.6.1.19), encoded by cst:CLOST_0588 or gvg:HMPREF0421_20398.
- H2O + GTP → PPi + 2 H+ + GMP in the cytosol. GTP diphosphohydrolase (diphosphate-forming) (EC 3.6.1.19, 3.6.1.8), encoded by cst:CLOST_0588 or gvg:HMPREF0421_20398.
- ITP + H2O → PPi + 2 H+ + IMP in the cytosol. Inosine 5'-triphosphate pyrophosphohydrolase (EC 3.6.1.-, 3.6.1.19, 3.6.1.8), encoded by cst:CLOST_0588 or gvg:HMPREF0421_20398.
- 5'-Phosphoribosyl-4-carboxy-5-aminoimidazole → H+ + 5-phosphoribosyl-5-carboxyaminoimidazole in the cytosol. 5-carboxyamino-1-(5-phospho-D-ribosyl)imidazole carboxymutase (EC 5.4.99.18), encoded by gvg:HMPREF0421_20883.
- H2O + L-Glutamine + PRPP → 5-Phosphoribosylamine + PPi + L-Glutamate + H+ in the cytosol. Glutamine Ribosylpyrophosphate 5-Phosphate Amidotransferase (EC 2.4.2.14), encoded by gvg:HMPREF0421_20875.
- ATP + Glycine + 5-Phosphoribosylamine → ADP + Phosphate + H+ + GAR in the cytosol. Phosphoribosylglycinamide Synthetase (EC 6.3.4.13), encoded by gva:HMPREF0424_1034.
- XppppX + H2O → H+ + XMP + XTP in the cytosol. P1,P4-Bis(5'-nucleosyl)-tetraphosphate nucleotidohydrolase (EC 3.6.1.17), encoded by pas:Pars_2202.
- XTP + H2O → PPi + 2 H+ + XMP in the cytosol. XTP pyrophosphohydrolase (EC 3.6.1.-, 3.6.1.19, 3.6.1.66), encoded by cst:CLOST_0588 or gvg:HMPREF0421_20398.
- GppppG + H2O → GTP + H+ + GMP in the cytosol. Bis(5'-Nucleosyl)-Tetraphosphatase (Asymmetrical) (EC 3.6.1.17), encoded by pas:Pars_2202.
- ATP + L-Aspartate + 5'-Phosphoribosyl-4-carboxy-5-aminoimidazole → ADP + Phosphate + 2 H+ + SAICAR in the cytosol. Phosphoribosylaminoimidazole-Succinocarboxamide Synthetase (EC 6.3.2.6), encoded by gvh:HMPREF9231_0695.

Genes: gva:HMPREF0424_1033, clt:CM240_2724, ruk:A4V00_16220, bpro:PMF13cell1_05378, gvh:HMPREF9231_0928, gvg:HMPREF0421_21112, bih:BIP78_1623, lfs:HFV01_24045, arp:NIES39_A07050, ter:Tery_3412, aba:Acid345_2395, gvg:HMPREF0421_21332, gva:HMPREF0424_0176, jpo:G7058_09485, mev:Metev_0772, gvh:HMPREF9231_0433, gvg:HMPREF0421_20441, gvg:HMPREF0421_20854, syf:Synpcc7942_2454, gvh:HMPREF9231_0718, cki:Calkr_2296, cben:EG339_12470, cmq:B840_02390, gvg:HMPREF0421_20721, gvh:HMPREF9231_1337, rru:Rru_A0650, gvg:HMPREF0421_20872, mmal:CKJ54_13250, azt:TSH58p_03810, gak:X907_0578, rpe:RPE_1761, abq:ABAZ39_06030, gvh:HMPREF9231_0694, gvg:HMPREF0421_20882, gvg:HMPREF0421_21262, gvg:HMPREF0421_20943, gvh:HMPREF9231_0768, cst:CLOST_0588, gvg:HMPREF0421_20398, gvh:HMPREF9231_0908, gvg:HMPREF0421_21146, gvh:HMPREF9231_1032, tta:Theth_1215, gvg:HMPREF0421_20883, gvg:HMPREF0421_20875, pas:Pars_2202, gvh:HMPREF9231_0973, gvg:HMPREF0421_20910, gvg:HMPREF0421_20760, gvg:HMPREF0421_20976, gvh:HMPREF9231_0695, prag:EKN56_03970, gva:HMPREF0424_1034